Glycerolipid metabolism in Thermotoga petrophila (strain RKU-1 / ATCC BAA-488 / DSM 13995)
Subsystem of Path2Models BMID000000142040, a genome-scale metabolic model of Thermotoga petrophila (strain RKU-1 / ATCC BAA-488 / DSM 13995). It holds 12 reactions and 16 genes.
The model assigns no subsystems; reactions are grouped by the KEGG pathway of their KEGG reaction, so a group may be only a fragment of its pathway. Arrows are two-way because the pipeline did not curate directions.

1. Digalactosyl-diacylglycerol galactohydrolase, EC 3.2.1.22
   3-[alpha-D-galactosyl-(1->6)-beta-D-galactosyl]-1,2-diacyl-sn-glycerol + H2O ⇌ D-galactopyranose + 1,2-diacyl-3-beta-D-galactosyl-sn-glycerol  (intracellular)
   Genes: Tpet_0970 or Tpet_1560 or Tpet_1676

2. ATP:glycerone phosphotransferase, EC 2.7.1.29
   H(+) + ADP + glycerone phosphate ⇌ ATP + glycerone  (intracellular)

3. glycerol:NAD+ 2-oxidoreductase, EC 1.1.1.1, 1.1.1.14, 1.1.1.287, 1.1.1.6, 1.1.99.22
   H(+) + NADH(2-) + glycerone ⇌ NAD(+) + alditol  (intracellular)
   Genes: Tpet_0498 or MetaCyc_GHJI_512_MONOMER

4. ATP:glycerol 3-phosphotransferase, EC 2.7.1.30
   H(+) + sn-glycerol 3-phosphate(2-) + ADP ⇌ ATP + alditol  (intracellular)
   Genes: Tpet_1364 or MetaCyc_GHJI_1405_MONOMER

5. glycerol:NADP+ 2-oxidoreductase (glycerone-forming), EC 1.1.1.-, 1.1.1.156
   H(+) + glycerone + NADPH ⇌ NADP(+) + alditol  (intracellular)
   Genes: Tpet_0498

6. sn-glycerol-3-phosphate phosphohydrolase, EC 3.1.3.21
   H2O + sn-glycerol 3-phosphate(2-) ⇌ alditol + phosphate  (intracellular)
   Genes: Tpet_1364

7. 1-acylglycerol acylhydrolase, EC 3.1.1.23, 3.1.1.79
   H2O + a monoacylglycerol ⇌ H(+) + fatty acid anion + alditol  (intracellular)

8. triacylglycerol acylhydrolase, EC 3.1.1.3, 3.1.1.34, 3.1.1.79
   H2O + a triacylglycerol ⇌ H(+) + 1,2-diacyl-sn-glycerol + fatty acid anion  (intracellular)
   Genes: MetaCyc_GHJI_237_MONOMER

9. ATP:1,2-diacylglycerol 3-phosphotransferase, EC 2.7.1.107
   H(+) + a 1,2-diacylglycerol-3-phosphate + ADP ⇌ ATP + 1,2-diacyl-sn-glycerol  (intracellular)
   Genes: Tpet_0513 or MetaCyc_GHJI_527_MONOMER or MetaCyc_GHJI_576_MONOMER

10. 1,2-diacyl-sn-glycerol 3-phosphate phosphohydrolase, EC 3.1.3.4, 3.1.3.81
   1,2-diacyl-sn-glycerol + phosphate ⇌ a 1,2-diacylglycerol-3-phosphate + H2O  (intracellular)
   Genes: Tpet_0513

11. acyl-CoA:1-acyl-sn-glycerol-3-phosphate 2-O-acyltransferase, EC 2.3.1.51
   a 1,2-diacylglycerol-3-phosphate + CoA ⇌ 1-acyl-sn-glycerol 3-phosphate + acyl-CoA  (intracellular)
   Genes: Tpet_0989 or MetaCyc_GHJI_1019_MONOMER

12. acyl-CoA:sn-glycerol-3-phosphate 1-O-acyltransferase, EC 2.3.1.15
   CoA + 1-acyl-sn-glycerol 3-phosphate ⇌ acyl-CoA + sn-glycerol 3-phosphate(2-)  (intracellular)
   Genes: Tpet_0776 or Tpet_1347 or MetaCyc_GHJI_805_MONOMER